# Aminobenzoate degradation - Methanosarcina sp. WWM596
KEGG pathway meq00627
Organism: Methanosarcina sp. WWM596 (Prokaryotes > Archaea > Methanobacteriota > Methanosarcina)
Genes are placed on KEGG's reference pathway by orthology. The organism may not use every step.
Class: Metabolism > Xenobiotics biodegradation and metabolism

Reactions:
- Benzoyl phosphate => Benzoate. Benzoyl phosphate + H2O <=> Benzoate + Orthophosphate (R01421, EC 3.6.1.7). Catalysed by acylphosphatase: MSWHS_1789.
- Phenol => 4-Hydroxybenzoate. 4-Hydroxybenzoate <=> Phenol + CO2 (R01238, EC 4.1.1.61). Catalysed by flavin prenyltransferase: MSWHS_0472.
